One subsystem of Model Exported from COBRA Toolbox (hongzhonglu/yeast_GEM_multi_omics_analysis), a genome-scale metabolic model of Saccharomyces cerevisiae S288C: 25 reactions and 26 genes.

reaction | equation | compartment | EC | gene rule | PMID
alanyl-tRNA synthetase | ATP + L-alanine + tRNA(Ala) -> Ala-tRNA(Ala) + AMP + diphosphate | cytoplasm | - | ALA1 | -
arginyl-tRNA synthetase | ATP + L-arginine + tRNA(Arg) -> AMP + Arg-tRNA(Arg) + diphosphate | cytoplasm | - | YDR341C | -
Asparaginyl-tRNA synthetase | ATP + L-asparagine + tRNA(Asn) -> AMP + Asn-tRNA(Asn) + diphosphate | cytoplasm | - | DED81 | -
Aspartyl-tRNA synthetase | ATP + L-aspartate + tRNA(Asp) -> AMP + Asp-tRNA(Asp) + diphosphate | cytoplasm | - | DPS1 | -
Aspartyl-tRNA synthetase | ATP + L-aspartate + tRNA(Asp) -> AMP + Asp-tRNA(Asp) + diphosphate | cytoplasm | - | MSD1 | -
cysteinyl-tRNA synthetase | ATP + L-cysteine + tRNA(Cys) -> AMP + Cys-tRNA(Cys) + diphosphate | cytoplasm | - | CRS1 | -
glutaminyl-tRNA synthetase | ATP + L-glutamine + tRNA(Gln) -> AMP + diphosphate + Gln-tRNA(Gln) | cytoplasm | - | GLN4 | -
glutamyl-tRNA synthetase | ATP + L-glutamate + tRNA(Glu) -> AMP + diphosphate + Glu-tRNA(Glu) | cytoplasm | - | GUS1 | -
glycyl-tRNA synthetase | ATP + L-glycine + tRNA(Gly) -> AMP + diphosphate + Gly-tRNA(Gly) | cytoplasm | - | GRS1 or GRS2 | -
histidyl-tRNA synthetase | ATP + L-histidine + tRNA(His) -> AMP + diphosphate + His-tRNA(His) | cytoplasm | - | HTS1 | -
histidyl-tRNA synthetase | ATP + L-histidine + tRNA(His) -> AMP + diphosphate + His-tRNA(His) | cytoplasm | - | HTS1 | -
isoleucyl-tRNA synthetase | ATP + L-isoleucine + tRNA(Ile) -> AMP + diphosphate + Ile-tRNA(Ile) | cytoplasm | - | ILS1 | -
leucyl-tRNA synthetase | ATP + L-leucine + tRNA(Leu) -> AMP + diphosphate + Leu-tRNA(Leu) | cytoplasm | - | CDC60 | -
leucyl-tRNA synthetase | ATP + L-leucine + tRNA(Leu) -> AMP + diphosphate + Leu-tRNA(Leu) | cytoplasm | - | NAM2 | -
lysyl-tRNA synthetase | ATP + L-lysine + tRNA(Lys) -> AMP + diphosphate + Lys-tRNA(Lys) | cytoplasm | - | KRS1 | -
lysyl-tRNA synthetase | ATP + L-lysine + tRNA(Lys) -> AMP + diphosphate + Lys-tRNA(Lys) | cytoplasm | - | MSK1 | -
methionyl-tRNA synthetase | ATP + L-methionine + tRNA(Met) -> AMP + diphosphate + Met-tRNA(Met) | cytoplasm | - | MES1 | -
phenylalanyl-tRNA synthetase | ATP + L-phenylalanine + tRNA(Phe) -> AMP + diphosphate + Phe-tRNA(Phe) | cytoplasm | - | FRS2 and FRS1 | -
prolyl-tRNA synthetase | ATP + L-proline + tRNA(Pro) -> AMP + diphosphate + Pro-tRNA(Pro) | cytoplasm | - | YHR020W | -
seryl-tRNA synthetase | ATP + L-serine + tRNA(Ser) -> AMP + diphosphate + Ser-tRNA(Ser) | cytoplasm | - | SES1 or DIA4 | -
threonyl-tRNA synthetase | ATP + L-threonine + tRNA(Thr) -> AMP + diphosphate + Thr-tRNA(Thr) | cytoplasm | - | THS1 | -
tryptophanyl-tRNA synthetase | ATP + L-tryptophan + tRNA(Trp) -> AMP + diphosphate + Trp-tRNA(Trp) | cytoplasm | - | WRS1 | -
tyrosyl-tRNA synthetase | ATP + L-tyrosine + tRNA(Tyr) -> AMP + diphosphate + Tyr-tRNA(Tyr) | cytoplasm | - | TYS1 | -
valyl-tRNA synthetase | ATP + L-valine + tRNA(Val) -> AMP + diphosphate + Val-tRNA(Val) | cytoplasm | - | VAS1 | -
valyl-tRNA synthetase | ATP + L-valine + tRNA(Val) -> AMP + diphosphate + Val-tRNA(Val) | cytoplasm | - | VAS1 | -

Genes: ALA1, YDR341C, DED81, DPS1, MSD1, CRS1, GLN4, GUS1, GRS1, GRS2, HTS1, ILS1, CDC60, NAM2, KRS1, MSK1, MES1, FRS2, FRS1, YHR020W, SES1, DIA4, THS1, WRS1, TYS1, VAS1

Subsystem: tRNA metabolism